A KEGG organism pathway
Organism: Rhizobium leguminosarum bv. trifolii WSM1689 (Prokaryotes > Bacteria > Alphaproteobacteria > Rhizobium)
Genes are placed on KEGG's reference pathway by orthology. The organism may not use every step.

Reactions:
* Daidzin => Daidzein. Daidzin + H2O <=> Daidzein + beta-D-Glucose (R13051, EC 3.2.1.21). Catalysed by beta-glucosidase: RLEG3_07245; beta-glucosidase: RLEG3_29575.
* Genistin => Genistein. Genistin + H2O <=> Genistein + beta-D-Glucose (R13052, EC 3.2.1.21). Catalysed by beta-glucosidase: RLEG3_07245; beta-glucosidase: RLEG3_29575.
* Rutin => Isoquercitrin. Rutin + H2O <=> Isoquercitrin + beta-L-Rhamnose (R13063, EC 3.2.1.40). Catalysed by alpha-L-rhamnosidase: RLEG3_01470.
* Isoquercitrin => Quercetin. Isoquercitrin + H2O <=> Quercetin + beta-D-Glucose (R13065, EC 3.2.1.21). Catalysed by beta-glucosidase: RLEG3_07245; beta-glucosidase: RLEG3_29575.
* Naringin => Naringenin 7-O-beta-D-glucoside. Naringin + H2O <=> Naringenin 7-O-beta-D-glucoside + beta-L-Rhamnose (R13064, EC 3.2.1.40). Catalysed by alpha-L-rhamnosidase: RLEG3_01470.
* Naringenin 7-O-beta-D-glucoside => Naringenin. Naringenin 7-O-beta-D-glucoside + H2O <=> Naringenin + beta-D-Glucose (R13081, EC 3.2.1.21). Catalysed by beta-glucosidase: RLEG3_07245; beta-glucosidase: RLEG3_29575.

The pathway described above: Degradation of flavonoids - Rhizobium leguminosarum bv. trifolii WSM1689
KEGG pathway rlb00946
Class: Metabolism > Biosynthesis of other secondary metabolites

Flavonoids are polyphenolic compounds with the C6-C3-C6 skeleton structure. Natural flavonoids, including their O-glycoside and C-glycoside forms, are synthesized as plant secondary metabolites and thus ubiquitously found in foods of plant origin. Because of the potential health benefits of dietary flavonoids, there has been much interest in characterizing the involvement of gut microbiome and identifying key metabolites and their interactions. For example, equol metabolized from soy products is known to have estrogenic activity.
